# Cysteine and methionine metabolism - Chromobacterium sp. HL1
KEGG pathway chhl00270
Organism: Chromobacterium sp. HL1 (Prokaryotes > Bacteria > Betaproteobacteria > Neisseriales)
The steps and any description are KEGG's general ones. This genome's genes are matched to them by orthology.
Only part of this genome's gene assignments is listed here.
Class: Metabolism > Amino acid metabolism

Reactions:
L-Methionine => S-Adenosyl-L-methionine. Orthophosphate + Diphosphate + S-Adenosyl-L-methionine <=> ATP + L-Methionine + H2O (R00177, EC 2.5.1.6). Catalysed by S-adenosylmethionine synthetase: metK (AB1Z25_17145).
(S)-2-Aminobutanoate => gamma-L-Glutamyl-L-2-aminobutyrate. ATP + L-Glutamate + (S)-2-Aminobutanoate <=> ADP + Orthophosphate + gamma-L-Glutamyl-L-2-aminobutyrate (R10993, EC 6.3.2.2). Catalysed by glutamate---cysteine ligase: gshA (AB1Z25_00865).
